AGORA2 Variovorax paradoxus 4MFCol3 1: Pyruvate metabolism
Organism: Variovorax paradoxus 4MFCol3 1
17 reactions and 36 genes.

1. aldehyde dehydrogenase (aminoacetaldehyde, nad[c]) (AACGLYDH), EC 1.2.1.3
   Aminoacetaldehyde + Water + Nicotinamide adenine dinucleotide <=> Glycine + 2 proton + Nicotinamide adenine dinucleotide - reduced  (cytosol)
   Genes: D461_RS0114415 or D461_RS0129100 or D461_RS0114630 or D461_RS0114690 or D461_RS0113955 or D461_RS0108360 or D461_RS0111130 or D461_RS0102745 or D461_RS0113405 or D461_RS0123250

2. acetaldehyde dehydrogenase (acetylating) (ACALD), EC 1.2.1.10
   Acetaldehyde + Coenzyme A + Nicotinamide adenine dinucleotide <=> Acetyl-CoA + proton + Nicotinamide adenine dinucleotide - reduced  (cytosol)

3. Acetyl-CoA:carbon-dioxide ligase (ADP-forming) (ACCOACL), EC 6.4.1.2
   Acetyl-CoA + Carboxybiotin-carboxyl-carrier protein => Holocarboxylase (biotin covalent bound to Lys residue of apoC) + Malonyl-CoA  (cytosol)
   Genes: D461_RS0113030 and D461_RS0104230

4. phosphotransacetylase (PTAr), EC 2.3.1.8
   Acetyl-CoA + hydrogenphosphate <=> Acetyl phosphate + Coenzyme A  (cytosol)
   Genes: D461_RS0118995

5. acetate kinase (ACKr), EC 2.7.2.1
   Acetate + ATP <=> Acetyl phosphate + ADP  (cytosol)
   Genes: D461_RS0118915

6. acylphosphatase (2) (ACYP_2), EC 3.6.1.7
   Acetyl phosphate + Water => Acetate + proton + hydrogenphosphate  (cytosol)
   Genes: D461_RS0123605

7. 2-Oxogluterate synthase (AKGS), EC 1.2.4.2, 1.8.1.4, 2.3.1.61
   Carbon dioxide + Nicotinamide adenine dinucleotide - reduced + Succinyl-CoA => 2-Oxoglutarate + Coenzyme A + Nicotinamide adenine dinucleotide  (cytosol)
   Genes: D461_RS0100380 or D461_RS0100370 or D461_RS0100375

8. alcohol dehydrogenase (glycerol) (ALCD19), EC 1.1.1.1
   D-Glyceraldehyde + proton + Nicotinamide adenine dinucleotide - reduced <=> Glycerol + Nicotinamide adenine dinucleotide  (cytosol)
   Genes: D461_RS0111225 or D461_RS0110350 or D461_RS0116970 or D461_RS0111520 or D461_RS0122450 or D461_RS0100405 or D461_RS0122500 or D461_RS0131860 or D461_RS0121495

9. Lactaldehyde Dehydrogenase (LCADi), EC 1.2.1.22
   Water + (S)-lactaldehyde + Nicotinamide adenine dinucleotide => 2 proton + L-lactate + Nicotinamide adenine dinucleotide - reduced  (cytosol)
   Genes: D461_RS0108740

10. L-Lactate dehydrogenase, irreversible (L_LACD)
   2 Ferricytochrome c + L-lactate => 2 Ferrocytochrome C + 2 proton + Pyruvate  (cytosol)
   Genes: D461_RS0103815 or D461_RS0118540

11. D-Lactate Dehydrogenase (LDH_D), EC 1.1.1.28
   D-lactate + Nicotinamide adenine dinucleotide <=> proton + Nicotinamide adenine dinucleotide - reduced + Pyruvate  (cytosol)

12. L-Lactate dehydrogenase (ubiquinone) (L_LACD2), EC 1.1.2.3
   L-lactate + Ubiquinone-8 => Pyruvate + Ubiquinol-8  (cytosol)
   Genes: D461_RS0118540 or D461_RS0103815

13. L-Lactate dehydrogenase (menaquinone) (L_LACD3), EC 1.1.2.3
   L-lactate + Menaquinone 8 => Menaquinol 8 + Pyruvate  (cytosol)
   Genes: D461_RS0118540 or D461_RS0103815

14. Malic Enzyme (NADP) (ME2), EC 1.1.1.40
   L-malate + Nicotinamide adenine dinucleotide phosphate => Carbon dioxide + Nicotinamide adenine dinucleotide phosphate - reduced + Pyruvate  (cytosol)
   Genes: D461_RS0105450 or D461_RS0110450 or D461_RS0118310

15. phosphoenolpyruvate carboxylase, reversible (PPCr), EC 4.1.1.31
   proton + Oxaloacetate + hydrogenphosphate <=> Carbon dioxide + Water + Phosphoenolpyruvate  (cytosol)
   Genes: D461_RS0104025

16. Hydroxyacylglutathione Hydrolase (GLYOX), EC 3.1.2.6
   Water + (R)-S-lactoylglutathionate(1-) => Reduced glutathione + proton + D-lactate  (cytosol)
   Genes: D461_RS0123280

17. Lactoylglutathione Lyase (LGTHL), EC 4.4.1.5
   Reduced glutathione + methylglyoxal => (R)-S-lactoylglutathionate(1-)  (cytosol)
   Genes: D461_RS0119525

Genes: D461_RS0114415, D461_RS0129100, D461_RS0114630, D461_RS0114690, D461_RS0113955, D461_RS0108360, D461_RS0111130, D461_RS0102745, D461_RS0113405, D461_RS0123250, D461_RS0113030, D461_RS0104230, D461_RS0118915, D461_RS0123605, D461_RS0100380, D461_RS0100370, D461_RS0100375, D461_RS0111225, D461_RS0110350, D461_RS0116970, D461_RS0111520, D461_RS0122450, D461_RS0100405, D461_RS0122500, D461_RS0131860, D461_RS0121495, D461_RS0123280, D461_RS0108740, D461_RS0119525, D461_RS0103815, D461_RS0118540, D461_RS0105450, D461_RS0110450, D461_RS0118310, D461_RS0104025, D461_RS0118995